Carbon metabolism - Pontibacillus sp. ALD_SL1
KEGG pathway pona01200
Organism: Pontibacillus sp. ALD_SL1 (Prokaryotes > Bacteria > Bacilli > Pontibacillus)
Projected from a reference pathway through KEGG orthologs, so not all of it need apply to this organism.
Only part of this genome's gene assignments is listed here.
Class: Pathway map

[Glycolysis (Embden-Meyerhof pathway), glucose => pyruvate (module M00001, complete in this genome)]
1. alpha-D-Glucose => alpha-D-Glucose 6-phosphate. Reaction R01786 or R02189 or R09085.
2. alpha-D-Glucose 6-phosphate <=> D-Fructose 6-phosphate (R13199, EC 5.3.1.9). Catalysed by glucose-6-phosphate isomerase: IMZ31_15110.
3. D-Fructose 6-phosphate => D-Fructose 1,6-bisphosphate. ATP + D-Fructose 6-phosphate <=> ADP + D-Fructose 1,6-bisphosphate (R00756, EC 2.7.1.11). Catalysed by 6-phosphofructokinase 1: pfkA (IMZ31_14145).
4. D-Fructose 1,6-bisphosphate <=> Glycerone phosphate + D-Glyceraldehyde 3-phosphate (R01068, EC 4.1.2.13). Catalysed by fructose-bisphosphate aldolase, class II: fba (IMZ31_17655).
5. Glycerone phosphate <=> D-Glyceraldehyde 3-phosphate. Reaction R01015.
6. D-Glyceraldehyde 3-phosphate <=> 3-Phospho-D-glyceroyl phosphate. D-Glyceraldehyde 3-phosphate + Orthophosphate + NAD+ <=> 3-Phospho-D-glyceroyl phosphate + NADH + H+ (R01061, EC 1.2.1.12, 1.2.1.59). Catalysed by glyceraldehyde 3-phosphate dehydrogenase (phosphorylating): gap (IMZ31_15905); glyceraldehyde-3-phosphate dehydrogenase (NAD(P)+) (phosphorylating): IMZ31_14060. Alternatively: D-Glyceraldehyde 3-phosphate + Orthophosphate + NADP+ <=> 3-Phospho-D-glyceroyl phosphate + NADPH + H+ (R01063, EC 1.2.1.59). Catalysed by glyceraldehyde-3-phosphate dehydrogenase (NAD(P)+) (phosphorylating): IMZ31_14060.
7. 3-Phospho-D-glyceroyl phosphate <=> 3-Phospho-D-glycerate. Reaction R01512.
8. 3-Phospho-D-glycerate <=> 2-Phospho-D-glycerate. 2-Phospho-D-glycerate <=> 3-Phospho-D-glycerate (R01518, EC 5.4.2.12). Catalysed by 2,3-bisphosphoglycerate-independent phosphoglycerate mutase: IMZ31_15890.
9. 2-Phospho-D-glycerate <=> Phosphoenolpyruvate. 2-Phospho-D-glycerate <=> Phosphoenolpyruvate + H2O (R00658, EC 4.2.1.11). Catalysed by enolase 1/2/3: eno (IMZ31_15885).
10. Phosphoenolpyruvate => Pyruvate. ATP + Pyruvate <=> ADP + Phosphoenolpyruvate (R00200, EC 2.7.1.40). Catalysed by pyruvate kinase: pyk (IMZ31_14140).

[Citrate cycle, second carbon oxidation, 2-oxoglutarate => oxaloacetate (module M00011, complete in this genome)]
1. 2-Oxoglutarate + Enzyme N6-(lipoyl)lysine => [Dihydrolipoyllysine-residue succinyltransferase] S-succinyldihydrolipoyllysine. 2-Oxoglutarate + Thiamin diphosphate <=> 3-Carboxy-1-hydroxypropyl-ThPP + CO2 (R00621, EC 1.2.4.2). Catalysed by 2-oxoglutarate dehydrogenase E1 component: IMZ31_03130. Then: 3-Carboxy-1-hydroxypropyl-ThPP + Enzyme N6-(lipoyl)lysine <=> [Dihydrolipoyllysine-residue succinyltransferase] S-succinyldihydrolipoyllysine + Thiamin diphosphate (R03316, EC 1.2.4.2). Catalysed by 2-oxoglutarate dehydrogenase E1 component: IMZ31_03130. Alternatively: 2-Oxoglutarate + Enzyme N6-(lipoyl)lysine <=> [Dihydrolipoyllysine-residue succinyltransferase] S-succinyldihydrolipoyllysine + CO2 (R01700, EC 1.2.4.2). Catalysed by 2-oxoglutarate dehydrogenase E1 component: IMZ31_03130.
2. [Dihydrolipoyllysine-residue succinyltransferase] S-succinyldihydrolipoyllysine => Succinyl-CoA + Enzyme N6-(dihydrolipoyl)lysine. Succinyl-CoA + Enzyme N6-(dihydrolipoyl)lysine <=> CoA + [Dihydrolipoyllysine-residue succinyltransferase] S-succinyldihydrolipoyllysine (R02570, EC 2.3.1.61). Catalysed by 2-oxoglutarate dehydrogenase E2 component (dihydrolipoamide succinyltransferase): odhB (IMZ31_03135).
3. Enzyme N6-(dihydrolipoyl)lysine => Enzyme N6-(lipoyl)lysine. Enzyme N6-(dihydrolipoyl)lysine + NAD+ <=> Enzyme N6-(lipoyl)lysine + NADH + H+ (R07618, EC 1.8.1.4). Catalysed by dihydrolipoyl dehydrogenase: lpdA (IMZ31_07705), lpdA (IMZ31_12390).
4. Succinyl-CoA <=> Succinate. ATP + Succinate + CoA <=> ADP + Orthophosphate + Succinyl-CoA (R00405, EC 6.2.1.5). Catalysed by succinyl-CoA synthetase alpha subunit: sucD (IMZ31_08460); succinyl-CoA synthetase beta subunit: sucC (IMZ31_08455).
5. Succinate <=> Fumarate. Quinone + Succinate <=> Hydroquinone + Fumarate (R02164, EC 1.3.5.1). Catalysed by succinate dehydrogenase flavoprotein subunit: sdhA (IMZ31_13825); succinate dehydrogenase iron-sulfur subunit: sdhB (IMZ31_13820).
6. Fumarate <=> (S)-Malate. (S)-Malate <=> Fumarate + H2O (R01082, EC 4.2.1.2). Catalysed by fumarate hydratase, class II: fumC (IMZ31_03725).
7. (S)-Malate => Oxaloacetate. (S)-Malate + NAD+ <=> Oxaloacetate + NADH + H+ (R00342, EC 1.1.1.37). Catalysed by malate dehydrogenase: mdh (IMZ31_14110). Alternatively: (S)-Malate + Quinone <=> Oxaloacetate + Hydroquinone (R00361, EC 1.1.5.4). Catalysed by malate dehydrogenase (quinone): mqo (IMZ31_18535).

[Glyoxylate cycle (module M00012, complete in this genome)]
1. Acetyl-CoA + Oxaloacetate <=> Citrate. Citrate + CoA <=> Acetyl-CoA + H2O + Oxaloacetate (R00351, EC 2.3.3.5). Catalysed by 2-methylcitrate synthase: citZ (IMZ31_14120).
2. Citrate => cis-Aconitate. Citrate <=> cis-Aconitate + H2O (R01325, EC 4.2.1.3). Catalysed by aconitate hydratase A / 2-methylisocitrate dehydratase: acnA (IMZ31_09085).
3. cis-Aconitate => Isocitrate. Isocitrate <=> cis-Aconitate + H2O (R01900, EC 4.2.1.3). Catalysed by aconitate hydratase A / 2-methylisocitrate dehydratase: acnA.
4. Isocitrate => Glyoxylate. Isocitrate <=> Succinate + Glyoxylate (R00479, EC 4.1.3.1). Catalysed by isocitrate/methylisocitrate lyase: aceA (IMZ31_01685).
5. Acetyl-CoA + Glyoxylate <=> (S)-Malate. (S)-Malate + CoA <=> Acetyl-CoA + H2O + Glyoxylate (R00472, EC 2.3.3.9). Catalysed by malate synthase: aceB (IMZ31_01690).
6. (S)-Malate <=> Oxaloacetate. Reaction R00342 (mdh), as in step 7 of module M00011.

[Pentose phosphate pathway, non-oxidative phase, fructose-6P => ribose-5P (module M00007, complete in this genome)]
1. D-Fructose 6-phosphate + D-Glyceraldehyde 3-phosphate <=> D-Erythrose 4-phosphate + D-Xylulose 5-phosphate (R01067, EC 2.2.1.1). Catalysed by transketolase: tkt (IMZ31_09015).
2. D-Erythrose 4-phosphate + D-Fructose 6-phosphate <=> Sedoheptulose 7-phosphate + D-Glyceraldehyde 3-phosphate. Sedoheptulose 7-phosphate + D-Glyceraldehyde 3-phosphate <=> D-Erythrose 4-phosphate + D-Fructose 6-phosphate (R08575, EC 2.2.1.2). Catalysed by transaldolase: fsa (IMZ31_17650).
3. Sedoheptulose 7-phosphate + D-Glyceraldehyde 3-phosphate <=> D-Ribose 5-phosphate + D-Xylulose 5-phosphate (R01641, EC 2.2.1.1). Catalysed by transketolase: tkt.
4. D-Xylulose 5-phosphate <=> D-Ribulose 5-phosphate. Reaction R01529.
5. D-Ribulose 5-phosphate <=> D-Ribose 5-phosphate. D-Ribose 5-phosphate <=> D-Ribulose 5-phosphate (R01056, EC 5.3.1.6). Catalysed by ribose 5-phosphate isomerase B: rpiB (IMZ31_17555).

[Citrate cycle, first carbon oxidation, oxaloacetate => 2-oxoglutarate (module M00010, complete in this genome)]
1. Oxaloacetate + Acetyl-CoA <=> Citrate. Reaction R00351 (citZ), as in step 1 of module M00012.
2. Citrate => Isocitrate. Reaction R01325 (acnA), as in step 2 of module M00012. Then: Reaction R01900 (acnA), as in step 3 of module M00012. Alternatively: Citrate <=> Isocitrate (R01324, EC 4.2.1.3). Catalysed by aconitate hydratase A / 2-methylisocitrate dehydratase: acnA.
3. Isocitrate => 2-Oxoglutarate. Isocitrate + NADP+ <=> Oxalosuccinate + NADPH + H+ (R01899, EC 1.1.1.42). Catalysed by isocitrate dehydrogenase: icd (IMZ31_14115). Then: Oxalosuccinate <=> 2-Oxoglutarate + CO2 (R00268, EC 1.1.1.42). Catalysed by isocitrate dehydrogenase: icd. Alternatively: Isocitrate + NADP+ <=> 2-Oxoglutarate + CO2 + NADPH + H+ (R00267, EC 1.1.1.42). Catalysed by isocitrate dehydrogenase: icd.

[Cysteine biosynthesis, serine => cysteine (module M00021, complete in this genome)]
1. L-Serine => O-Acetyl-L-serine. L-Serine + Acetyl-CoA <=> O-Acetyl-L-serine + CoA (R00586, EC 2.3.1.30). Catalysed by serine O-acetyltransferase: cysE (IMZ31_00620).
2. O-Acetyl-L-serine + Hydrogen sulfide => L-Cysteine. O-Acetyl-L-serine + Hydrogen sulfide <=> L-Cysteine + Acetate (R00897, EC 2.5.1.47). Catalysed by cysteine synthase: cysK (IMZ31_00465), cysK (IMZ31_18310).

[Reductive pentose phosphate cycle (Calvin cycle) (module M00165, partly present)]
1. CO2 + D-Ribulose 1,5-bisphosphate => 3-Phospho-D-glycerate. Reaction R00024.
2. 3-Phospho-D-glycerate <=> 3-Phospho-D-glyceroyl phosphate. Reaction R01512.
3. 3-Phospho-D-glyceroyl phosphate <=> D-Glyceraldehyde 3-phosphate. Reaction R01061 (gap, IMZ31_14060), as in step 6 of module M00001. Alternatively: Reaction R01063 (IMZ31_14060), as in step 6 of module M00001.
4. D-Glyceraldehyde 3-phosphate <=> Glycerone phosphate. Reaction R01015.
5. D-Glyceraldehyde 3-phosphate + Glycerone phosphate <=> D-Fructose 1,6-bisphosphate. Reaction R01068 (fba), as in step 4 of module M00001.
6. D-Fructose 1,6-bisphosphate => D-Fructose 6-phosphate. D-Fructose 1,6-bisphosphate + H2O <=> D-Fructose 6-phosphate + Orthophosphate (R00762, EC 3.1.3.11). Catalysed by fructose-1,6-bisphosphatase II: glpX (IMZ31_15290), glpX (IMZ31_17640).
7. D-Fructose 6-phosphate + D-Glyceraldehyde 3-phosphate <=> D-Erythrose 4-phosphate + D-Xylulose 5-phosphate. Reaction R01067 (tkt), as in step 1 of module M00007.
8. D-Erythrose 4-phosphate + Glycerone phosphate => Sedoheptulose 1,7-bisphosphate. Sedoheptulose 1,7-bisphosphate <=> Glycerone phosphate + D-Erythrose 4-phosphate (R01829, EC 4.1.2.13). Catalysed by fructose-bisphosphate aldolase, class II: fba.
9. From the product of step 7: D-Erythrose 4-phosphate + D-Fructose 6-phosphate <=> Sedoheptulose 7-phosphate + D-Glyceraldehyde 3-phosphate. Reaction R08575 (fsa), as in step 2 of module M00007.
10. From the product of step 8: Sedoheptulose 1,7-bisphosphate => Sedoheptulose 7-phosphate. Reaction R01845.
11. Sedoheptulose 7-phosphate + D-Glyceraldehyde 3-phosphate <=> D-Ribose 5-phosphate + D-Xylulose 5-phosphate. Reaction R01641 (tkt), as in step 3 of module M00007.
12. D-Ribose 5-phosphate <=> D-Ribulose 5-phosphate. Reaction R01056 (rpiB), as in step 5 of module M00007.
13. From the product of step 11: D-Xylulose 5-phosphate <=> D-Ribulose 5-phosphate. Reaction R01529.
14. D-Ribulose 5-phosphate => D-Ribulose 1,5-bisphosphate. Reaction R01523.

[Glycine cleavage system (module M00621, partly present)]
1. Glycine + Lipoylprotein <=> [Protein]-S8-aminomethyldihydrolipoyllysine + CO2 (R03425, EC 1.4.4.2). Catalysed by glycine cleavage system P protein (glycine dehydrogenase) subunit 1: gcvPA (IMZ31_12615).
2. [Protein]-S8-aminomethyldihydrolipoyllysine + Tetrahydrofolate <=> Dihydrolipoylprotein + 5,10-Methylenetetrahydrofolate + Ammonia (R04125, EC 2.1.2.10). Catalysed by glycine cleavage system T protein (aminomethyltransferase): gcvT (IMZ31_12620).
3. Dihydrolipoylprotein => Lipoylprotein. Dihydrolipoylprotein + NAD+ <=> Lipoylprotein + NADH + H+ (R03815, EC 1.8.1.4). Catalysed by dihydrolipoyl dehydrogenase: lpdA.
4. From the substrate of step 2: Glycine + Tetrahydrofolate => Ammonia + 5,10-Methylenetetrahydrofolate. Glycine + Tetrahydrofolate + NAD+ <=> 5,10-Methylenetetrahydrofolate + Ammonia + CO2 + NADH + H+ (R01221, EC 1.4.1.27). Catalysed by glycine cleavage system P protein (glycine dehydrogenase) subunit 1: gcvPA; dihydrolipoyl dehydrogenase: lpdA; glycine cleavage system T protein (aminomethyltransferase): gcvT; glycine cleavage system H protein: gcvH (IMZ31_15430).

[Further reactions]
- (R)-Methylmalonyl-CoA <=> Succinyl-CoA (R00833, EC 5.4.99.2). Catalysed by methylmalonyl-CoA mutase, N-terminal domain: IMZ31_10885; methylmalonyl-CoA mutase, C-terminal domain: mce (IMZ31_10880).
- Acetoacetyl-CoA <=> Acetyl-CoA. 2 Acetyl-CoA <=> CoA + Acetoacetyl-CoA (R00238, EC 2.3.1.9). Catalysed by acetyl-CoA C-acetyltransferase: IMZ31_17710.
- Pyruvate => Oxaloacetate. ATP + Pyruvate + HCO3- <=> ADP + Orthophosphate + Oxaloacetate (R00344, EC 6.4.1.1). Catalysed by pyruvate carboxylase: pyc (IMZ31_07830).
- Hydrogen peroxide => Oxygen. 2 Hydrogen peroxide <=> Oxygen + 2 H2O (R00009, EC 1.11.1.6). Catalysed by catalase: IMZ31_15475.
- Acetyl phosphate <=> Acetyl-CoA. Acetyl-CoA + Orthophosphate <=> CoA + Acetyl phosphate (R00230, EC 2.3.1.8). Catalysed by phosphate acetyltransferase: pta (IMZ31_17785).
- Formate + Tetrahydrofolate => 10-Formyltetrahydrofolate. Tetrahydrofolate + Formate + ATP <=> ADP + Orthophosphate + 10-Formyltetrahydrofolate (R00943, EC 6.3.4.3). Catalysed by formate--tetrahydrofolate ligase: IMZ31_09770.
- 10-Formyltetrahydrofolate => 5,10-Methenyltetrahydrofolate. 5,10-Methenyltetrahydrofolate + H2O <=> 10-Formyltetrahydrofolate + H+ (R01655, EC 3.5.4.9). Catalysed by methylenetetrahydrofolate dehydrogenase (NADP+) / methenyltetrahydrofolate cyclohydrolase: folD (IMZ31_12485).
- 5,10-Methenyltetrahydrofolate => 5,10-Methylenetetrahydrofolate. 5,10-Methylenetetrahydrofolate + NADP+ <=> 5,10-Methenyltetrahydrofolate + NADPH (R01220, EC 1.5.1.5). Catalysed by methylenetetrahydrofolate dehydrogenase (NADP+) / methenyltetrahydrofolate cyclohydrolase: folD.
- Oxaloacetate => Phosphoenolpyruvate. ATP + Oxaloacetate <=> ADP + Phosphoenolpyruvate + CO2 (R00341, EC 4.1.1.49). Catalysed by phosphoenolpyruvate carboxykinase (ATP): pckA (IMZ31_14725).
- (Z)-But-2-ene-1,2,3-tricarboxylate <=> (2S,3R)-3-Hydroxybutane-1,2,3-tricarboxylate. (2S,3R)-3-Hydroxybutane-1,2,3-tricarboxylate <=> (Z)-But-2-ene-1,2,3-tricarboxylate + H2O (R04425, EC 4.2.1.99). Catalysed by aconitate hydratase A / 2-methylisocitrate dehydratase: acnA.
- Pyruvate => Acetyl-CoA. Pyruvate + CoA + NAD+ <=> Acetyl-CoA + CO2 + NADH + H+ (R00209, EC 1.2.1.104). Catalysed by pyruvate dehydrogenase E1 component subunit alpha: pdhA (IMZ31_07690); dihydrolipoyl dehydrogenase: lpdA.
- (S)-3-Hydroxybutanoyl-CoA <=> Acetoacetyl-CoA. (S)-3-Hydroxybutanoyl-CoA + NADP+ <=> Acetoacetyl-CoA + NADPH + H+ (R01976, EC 1.1.1.157). Catalysed by 3-hydroxybutyryl-CoA dehydrogenase: IMZ31_17705.
- 2-Oxoglutarate => Succinyl-CoA. 2-Oxoglutarate + CoA + NAD+ <=> Succinyl-CoA + CO2 + NADH + H+ (R08549, EC 1.2.1.105). Catalysed by 2-oxoglutarate dehydrogenase E1 component: IMZ31_03130; dihydrolipoyl dehydrogenase: lpdA; 2-oxoglutarate dehydrogenase E2 component (dihydrolipoamide succinyltransferase): odhB.
- alpha-D-Glucose 6-phosphate <=> beta-D-Fructose 6-phosphate (R02740, EC 5.3.1.9). Catalysed by glucose-6-phosphate isomerase: IMZ31_15110.
- L-Serine => Ammonia + Pyruvate. L-Serine <=> Pyruvate + Ammonia (R00220, EC 4.3.1.17, 4.3.1.19). Catalysed by L-serine dehydratase: sdaAB (IMZ31_08330), sdaAA (IMZ31_08335); threonine dehydratase: ilvA (IMZ31_06540).

[Modules complete in this genome]
- Cysteine biosynthesis, serine => cysteine (M00021)
- Citrate cycle, first carbon oxidation, oxaloacetate => 2-oxoglutarate (M00010)
- Citrate cycle, second carbon oxidation, 2-oxoglutarate => oxaloacetate (M00011)
- Glyoxylate cycle (M00012)
- Glycolysis, core module involving three-carbon compounds (M00002)
- Glycolysis (Embden-Meyerhof pathway), glucose => pyruvate (M00001)
- Pentose phosphate pathway, non-oxidative phase, fructose-6P => ribose-5P (M00007)
- Phosphate acetyltransferase-acetate kinase pathway, acetyl-CoA => acetate (M00579)
